SRR9205537.asm1 (Gibbons-Lab/2021_microbiome_course_data): Butanoate metabolism
Organism: an organism or community that the file does not name
16 reactions and 13 genes.
The model file names no subsystems; reactions are grouped by the subsystem or pathway that their identifiers have in BiGG, VMH, KEGG or MetaCyc, so a group may be only a fragment of its pathway.

1. AAAN
   Acetaldehyde + Acetyl-CoA + H+ + Nicotinamide adenine dinucleotide - reduced ⇌ S-acetoin + Coenzyme A + Nicotinamide adenine dinucleotide  (cytosol)
   Genes: k141_18_1

2. ACTD_1
   Diacetyl + Nicotinamide adenine dinucleotide - reduced + H+ → R Acetoin + Nicotinamide adenine dinucleotide  (cytosol)
   Genes: k141_50_57

3. Alcohol dehydrogenase (butanol) NADP depnedent (ALCD4y), EC 1.1.1.-, 1.1.1.1, 1.1.1.188, 1.1.1.2, 1.1.1.21
   Butanol + Nicotinamide adenine dinucleotide phosphate → Butanal + H+ + Nicotinamide adenine dinucleotide phosphate - reduced  (cytosol)
   Genes: k141_53_23

4. Butanol synthase (BTS), EC 1.1.1.-
   Butanal + H+ + Nicotinamide adenine dinucleotide - reduced ⇌ 1-Butanol + Nicotinamide adenine dinucleotide  (cytosol)
   Genes: k141_49_117 or k141_49_238 or k141_53_23 or k141_5_87

5. Butanol synthase (NADPH) (BTS_nadph), EC 1.1.1.-, 1.1.1.1, 1.1.1.188, 1.1.1.2, 1.1.1.21
   Butanal + H+ + Nicotinamide adenine dinucleotide phosphate - reduced → 1-Butanol + Nicotinamide adenine dinucleotide phosphate  (cytosol)
   Genes: k141_53_23 or k141_5_87

6. 3-HYDROXYBUTYRATE-DEHYDROGENASE-RXN (BDH), EC 1.1.1.30
   (R)-3-Hydroxybutanoate + Nicotinamide adenine dinucleotide ⇌ Acetoacetate + H+ + Nicotinamide adenine dinucleotide - reduced  (cytosol)
   Genes: k141_49_238 or k141_53_213

7. Butyrate kinase (BUTKr), EC 2.7.2.7
   ATP + Butyrate (n-C4:0) ⇌ ADP + Butanoyl phosphate  (cytosol)
   Genes: k141_15_59 or k141_15_96

8. Phosphate butyryltransferase (PBUTT), EC 2.3.1.19
   Butanoyl-CoA + Phosphate ⇌ Butanoyl phosphate + Coenzyme A  (cytosol)
   Genes: k141_15_60

9. HCO3 equilibration reaction (HCO3E), EC 4.2.1.1
   CO2 + H2O ⇌ H+ + Bicarbonate  (cytosol)
   Genes: k141_32_62 (can also be spontaneous)

10. SAOR
   Diacetyl + Nicotinamide adenine dinucleotide - reduced + H+ → S-acetoin + Nicotinamide adenine dinucleotide  (cytosol)
   Genes: k141_50_57

11. SSAH
   2 H+ + Nicotinamide adenine dinucleotide - reduced + Succinic semialdehyde ⇌ 4-hydroxybutyrate + Nicotinamide adenine dinucleotide  (cytosol)

12. A4HBCT
   Acetyl-CoA + 4-hydroxybutyrate → 4-Hydroxybutanoyl-CoA + Acetate + H+  (cytosol)
   Genes: k141_40_4

13. 4-hydroxybutanoyl-CoA dehydratase (4HBCOAH)
   4-Hydroxybutanoyl-CoA → H2O + Vinylacetyl-CoA  (cytosol)

14. T2ECR
   Crotonoyl-CoA + H+ + Nicotinamide adenine dinucleotide phosphate - reduced → Butanoyl-CoA + Nicotinamide adenine dinucleotide phosphate  (cytosol)
   Genes: k141_49_154

15. BNOCA
   Butanoyl-CoA + H+ + Nicotinamide adenine dinucleotide phosphate - reduced → Butanal + Coenzyme A + Nicotinamide adenine dinucleotide phosphate  (cytosol)
   Genes: k141_53_23 or k141_5_87

16. Butyryl-coA reductase (NADH) (BTCOARx), EC 1.2.1.10, 1.2.1.57, 1.2.1.87
   Butanoyl-CoA + H+ + Nicotinamide adenine dinucleotide - reduced → Butanal + Coenzyme A + Nicotinamide adenine dinucleotide  (cytosol)
   Genes: k141_53_23 or k141_5_87

Genes: k141_40_4, k141_18_1, k141_50_57, k141_53_23, k141_49_238, k141_53_213, k141_5_87, k141_49_117, k141_15_59, k141_15_96, k141_32_62, k141_15_60, k141_49_154